Organism: Escherichia coli O157:H7
Category: Metabolite Pathway / Metabolic
Propagated by homology from SMP0631159

## Description
Phospholipids are membrane components in E. coli. The major phospholipids of E. coli are phosphatidylethanolamine, phosphatidylglycerol, and cardiolipin. All phospholipids contain sn-glycerol-3-phosphate esterified with fatty acids at the sn-1 and sn-2 positions. The reaction starts from a glycerone phosphate (dihydroxyacetone phosphate) produced in glycolysis. The glycerone phosphate is transformed into an sn-glycerol 3-phosphate (glycerol 3 phosphate) by NADPH-driven glycerol-3-phosphate dehydrogenase. sn-Glycerol 3-phosphate is transformed to a 1-acyl-sn-glycerol 3-phosphate (lysophosphatidic acid). This can be achieved by an sn-glycerol-3-phosphate acyltransferase that interacts either with a long-chain acyl-CoA or with an acyl-[acp]. The 1-acyl-sn-glycerol 3-phosphate is transformed into a 1,2-diacyl-sn-glycerol 3-phosphate (phosphatidic acid) through a 1-acylglycerol-3-phosphate O-acyltransferase. This compound is then converted into a CPD-diacylglycerol through a CTP phosphatidate cytididyltransferase. CPD-diacylglycerol can be transformed either into an L-1-phosphatidylserine or an L-1-phosphatidylglycerol-phosphate through a phosphatidylserine synthase or a phosphatidylglycerophosphate synthase, respectively. The L-1-phosphatidylserine transforms into L-1-phosphatidylethanolamine through a phosphatidylserine decarboxylase. On the other hand, L-1-phosphatidylglycerol-phosphate gets transformed into an L-1-phosphatidyl-glycerol through a phosphatidylglycerophosphatase. These 2 products combine to produce a cardiolipin and an ethanolamine. The L-1 phosphatidyl-glycerol can also interact with cardiolipin synthase resulting in a glycerol and a cardiolipin.

## References
PMID 8041620, PMID 9278503, PMID 16738553, PMID 10074094, PMID 6251087, PMID 6997313, PMID 1557036, PMID 2995358

Pathway: Cardiolipin Biosynthesis CL(16:1(9Z)/12:0/16:1(9Z)/12:0) (SMP0672726)